One subsystem of 547043.6.PATRIC.KEGGprot.bhi (csbl/cdifficile_diet_interactions), a genome-scale metabolic model of an organism or community that the file does not name: 10 reactions and 11 genes.
The model file names no subsystems; reactions are grouped by the subsystem or pathway that their identifiers have in BiGG, VMH, KEGG or MetaCyc, so a group may be only a fragment of its pathway.
Identifiers like bpsc:BBPC_1323 are KEGG genes, often of other species, which seem to stand in for this genome's matching genes.

reaction | equation | compartment | EC | gene rule | PMID
Hydroxyethylthiazole Kinase | 4-Methyl-5--2-hydroxyethyl-thiazole + ATP <=> ADP + H+ + 4-Methyl-5--2-phosphoethyl-thiazole | cytosol | 2.7.1.50 | bpsc:BBPC_1323 | -
Tmp-Ppase | 4-Methyl-5--2-phosphoethyl-thiazole + 4-Amino-2-methyl-5-diphosphomethylpyrimidine + H+ <=> PPi + Thiamine phosphate | cytosol | 2.5.1.3 | tco:Theco_1139 or bpsc:BBPC_1324 | -
ATP:thiamin-phosphate phosphotransferase | ATP + Thiamine phosphate => TPP + ADP | cytosol | 2.7.4.16 | fil:BN1229_v1_3337 | -
Thiamine Pyrophosphokinase | ATP + Thiamin <=> AMP + TPP + H+ | cytosol | 2.7.6.2 | bpsc:BBPC_1246 | -
Thiamin Diphosphate Phosphohydrolase | H2O + TPP <=> Phosphate + H+ + Thiamine phosphate | cytosol | 3.6.1.15 | psuu:Psuf_007680 | -
Rxnqt-4191.D | H2O + Thiamine phosphate => Phosphate + H+ + Thiamin | cytosol | 3.1.3.-, 3.1.3.100, 3.1.3.2 | bks:BBKW_1903 or psuu:Psuf_007680 | -
Thiamin Hydrolase | Toxopyrimidine + 4-Methyl-5--2-hydroxyethyl-thiazole => Thiamin + H2O | cytosol | 3.5.99.2 | bpsc:BBPC_1696 or bpsc:BBPC_1072 | -
Hydroxymethylpyrimidine Kinase (Phosphorylating) | ATP + Toxopyrimidine <=> ADP + H+ + 4-Amino-5-phosphomethyl-2-methylpyrimidine | cytosol | 2.7.1.49 | bpsc:BBPC_1325 | -
Hydroxymethylpyrimidine Phosphokinase | 4-Amino-5-phosphomethyl-2-methylpyrimidine + ATP <=> ADP + 4-Amino-2-methyl-5-diphosphomethylpyrimidine | cytosol | 2.7.4.7 | bpsc:BBPC_1325 | -
1-Deoxy-D-Xylulose-5-Phosphate Synthase | Pyruvate + H+ + Glyceraldehyde3-phosphate => CO2 + 1-deoxy-D-xylulose5-phosphate | cytosol | 2.2.1.7 | bpsc:BBPC_0559 | -

Genes: tco:Theco_1139, bpsc:BBPC_1324, bpsc:BBPC_1323, bpsc:BBPC_1696, bpsc:BBPC_1072, fil:BN1229_v1_3337, bpsc:BBPC_1325, bks:BBKW_1903, psuu:Psuf_007680, bpsc:BBPC_1246, bpsc:BBPC_0559

Subsystem: Thiamine metabolism